2-Oxocarboxylic acid metabolism - Haloferax volcanii wsp1
KEGG pathway hale01210
Organism: Haloferax volcanii wsp1 (Prokaryotes > Archaea > Methanobacteriota > Haloferax)
Genes are placed on KEGG's reference pathway by orthology. The organism may not use every step.
Class: Pathway map

2-Oxocarboxylic acids, also called 2-oxo acids and alpha-keto acids, are the most elementary set of metabolites that includes pyruvate (2-oxopropanoate), 2-oxobutanoate, oxaloacetate (2-oxosuccinate) and 2-oxoglutarate. This diagram illustrates the architecture of chain extension and modification reaction modules for 2-oxocarboxylic acids. The chain extension module RM001 is a tricarboxylic pathway where acetyl-CoA derived carbon is used to extend the chain length by one. The chain modification modules RM002 (including RM032) and RM033, together with a reductive amination step (RC00006 or RC00036), generate basic and branched-chain amino acids, respectively. The modification module RM030 is used in the biosynthesis of glucosinolates, a class of plant secondary metabolites, for conversion to oxime followed by addition of thio-glucose moiety. Furthermore, the chain extension from 2-oxoadipate to 2-oxosuberate is followed by coenzyme B biosynthesis in methonogenic archaea.

## Valine/isoleucine biosynthesis, pyruvate => valine / 2-oxobutanoate => isoleucine (module M00019, complete in this genome)
Step 1: Pyruvate => (S)-2-Acetolactate. (S)-2-Acetolactate + CO2 <=> 2 Pyruvate (R00226, EC 2.2.1.6). Catalysed by acetolactate synthase I/II/III large subunit: G3A49_05745, ilvB (G3A49_10690); acetolactate synthase I/III small subunit: ilvN (G3A49_10685).
Step 2: (S)-2-Acetolactate <=> 3-Hydroxy-3-methyl-2-oxobutanoic acid (R05071, EC 1.1.1.86). Catalysed by ketol-acid reductoisomerase: ilvC (G3A49_10680).
Step 3: 3-Hydroxy-3-methyl-2-oxobutanoic acid => (R)-2,3-Dihydroxy-3-methylbutanoate. (R)-2,3-Dihydroxy-3-methylbutanoate + NADP+ <=> 3-Hydroxy-3-methyl-2-oxobutanoic acid + NADPH + H+ (R04440, EC 1.1.1.86). Catalysed by ketol-acid reductoisomerase: ilvC.
- Alternative to steps 2-3: (S)-2-Acetolactate => (R)-2,3-Dihydroxy-3-methylbutanoate. (R)-2,3-Dihydroxy-3-methylbutanoate + NADP+ <=> (S)-2-Acetolactate + NADPH + H+ (R04439, EC 1.1.1.86). Catalysed by ketol-acid reductoisomerase: ilvC.
Step 4: (R)-2,3-Dihydroxy-3-methylbutanoate => 3-Methyl-2-oxobutanoic acid. (R)-2,3-Dihydroxy-3-methylbutanoate <=> 3-Methyl-2-oxobutanoic acid + H2O (R04441, EC 4.2.1.9). Catalysed by dihydroxy-acid dehydratase: ilvD (G3A49_16935).
Step 5: 3-Methyl-2-oxobutanoic acid <=> L-Valine. L-Valine + 2-Oxoglutarate <=> 3-Methyl-2-oxobutanoic acid + L-Glutamate (R01214, EC 2.6.1.42). Catalysed by branched-chain amino acid aminotransferase: G3A49_01860, G3A49_03595.
Step 6: New starting compound: 2-Oxobutanoate => (S)-2-Aceto-2-hydroxybutanoate. Pyruvate + 2-Oxobutanoate <=> (S)-2-Aceto-2-hydroxybutanoate + CO2 (R08648, EC 2.2.1.6). Catalysed by acetolactate synthase I/II/III large subunit: G3A49_05745, ilvB; acetolactate synthase I/III small subunit: ilvN.
Step 7: (S)-2-Aceto-2-hydroxybutanoate <=> (R)-3-Hydroxy-3-methyl-2-oxopentanoate (R05069, EC 1.1.1.86). Catalysed by ketol-acid reductoisomerase: ilvC.
Step 8: (R)-3-Hydroxy-3-methyl-2-oxopentanoate => (R)-2,3-Dihydroxy-3-methylpentanoate. (R)-2,3-Dihydroxy-3-methylpentanoate + NADP+ <=> (R)-3-Hydroxy-3-methyl-2-oxopentanoate + NADPH + H+ (R05068, EC 1.1.1.86). Catalysed by ketol-acid reductoisomerase: ilvC.
Step 9: (R)-2,3-Dihydroxy-3-methylpentanoate => (S)-3-Methyl-2-oxopentanoic acid. (R)-2,3-Dihydroxy-3-methylpentanoate <=> (S)-3-Methyl-2-oxopentanoic acid + H2O (R05070, EC 4.2.1.9). Catalysed by dihydroxy-acid dehydratase: ilvD.
Step 10: (S)-3-Methyl-2-oxopentanoic acid <=> L-Isoleucine. L-Isoleucine + 2-Oxoglutarate <=> (S)-3-Methyl-2-oxopentanoic acid + L-Glutamate (R02199, EC 2.6.1.42). Catalysed by branched-chain amino acid aminotransferase: G3A49_01860, G3A49_03595.

## Citrate cycle, first carbon oxidation, oxaloacetate => 2-oxoglutarate (module M00010, complete in this genome)
Step 1: Oxaloacetate + Acetyl-CoA => Citrate. Citrate + CoA <=> Acetyl-CoA + H2O + Oxaloacetate (R00351, EC 2.3.3.1). Catalysed by citrate synthase: G3A49_02415.
Step 2: Citrate => Isocitrate. Citrate <=> cis-Aconitate + H2O (R01325, EC 4.2.1.3). Catalysed by aconitate hydratase: G3A49_02760, G3A49_12765. Then: Isocitrate <=> cis-Aconitate + H2O (R01900, EC 4.2.1.3). Catalysed by aconitate hydratase: G3A49_02760, G3A49_12765. Alternatively: Citrate <=> Isocitrate (R01324, EC 4.2.1.3). Catalysed by aconitate hydratase: G3A49_02760, G3A49_12765.
Step 3: Isocitrate => 2-Oxoglutarate. Isocitrate + NADP+ <=> Oxalosuccinate + NADPH + H+ (R01899, EC 1.1.1.42). Catalysed by isocitrate dehydrogenase: icd (G3A49_16640). Then: Oxalosuccinate <=> 2-Oxoglutarate + CO2 (R00268, EC 1.1.1.42). Catalysed by isocitrate dehydrogenase: icd. Alternatively: Isocitrate + NADP+ <=> 2-Oxoglutarate + CO2 + NADPH + H+ (R00267, EC 1.1.1.42). Catalysed by isocitrate dehydrogenase: icd.

## Ornithine biosynthesis, mediated by LysW, glutamate => ornithine (module M00763, complete in this genome)
Step 1: L-Glutamate => LysW-L-glutamate. L-Glutamate + alpha-Aminoadipate carrier protein LysW + ATP <=> LysW-L-glutamate + ADP + Orthophosphate (R10929, EC 6.3.2.60). Catalysed by glutamate---[amino group carrier protein] ligase: lysX (G3A49_00610).
Step 2: LysW-L-glutamate => LysW-L-glutamyl 5-phosphate. LysW-L-glutamate + ATP <=> LysW-L-glutamyl 5-phosphate + ADP (R10930, EC 2.7.2.19). Catalysed by [amino group carrier protein]-L-2-aminoadipate/L-glutamate 6-kinase: G3A49_00600.
Step 3: LysW-L-glutamyl 5-phosphate => LysW-L-glutamate 5-semialdehyde. LysW-L-glutamyl 5-phosphate + NADPH + H+ <=> LysW-L-glutamate 5-semialdehyde + NADP+ + Orthophosphate (R10931, EC 1.2.1.106). Catalysed by [amino group carrier protein]-6-phospho-L-2-aminoadipate/5-phospho-L-glutamate reductase: G3A49_00605.
Step 4: LysW-L-glutamate 5-semialdehyde => LysW-L-ornithine. LysW-L-glutamate 5-semialdehyde + L-Glutamate <=> LysW-L-ornithine + 2-Oxoglutarate (R10932, EC 2.6.1.-). Catalysed by [amino-group carrier protein]-gamma-(L-lysyl/L-ornithyl)-L-glutamate aminotransferase: G3A49_00595.
Step 5: LysW-L-ornithine => L-Ornithine. LysW-L-ornithine + H2O <=> L-Ornithine + alpha-Aminoadipate carrier protein LysW (R10933, EC 3.5.1.132). Catalysed by [amino group carrier protein]-lysine/ornithine hydrolase: G3A49_00590.

## Isoleucine biosynthesis, pyruvate => 2-oxobutanoate (module M00535, complete in this genome)
Step 1: Pyruvate => (R)-2-Methylmalate. Acetyl-CoA + Pyruvate + H2O <=> (R)-2-Methylmalate + CoA (R07399, EC 2.3.3.21). Catalysed by (R)-citramalate synthase: G3A49_03290.
Step 2: (R)-2-Methylmalate => 2-Methylmaleate. (R)-2-Methylmalate <=> 2-Methylmaleate + H2O (R03896, EC 4.2.1.35). Catalysed by 3-isopropylmalate/(R)-2-methylmalate dehydratase large subunit: G3A49_05920, leuC (G3A49_10670); 3-isopropylmalate/(R)-2-methylmalate dehydratase small subunit: G3A49_05915, leuD (G3A49_10665).
Step 3: 2-Methylmaleate => D-erythro-3-Methylmalate. 2-Methylmaleate + H2O <=> D-erythro-3-Methylmalate (R03898, EC 4.2.1.35). Catalysed by 3-isopropylmalate/(R)-2-methylmalate dehydratase large subunit: G3A49_05920, leuC; 3-isopropylmalate/(R)-2-methylmalate dehydratase small subunit: G3A49_05915, leuD.
Step 4: D-erythro-3-Methylmalate => 2-Oxobutanoate. 2-Oxobutanoate + CO2 + NADH + H+ <=> D-erythro-3-Methylmalate + NAD+ (R00994, EC 1.1.1.85). Catalysed by 3-isopropylmalate dehydrogenase: G3A49_10660.

## Leucine biosynthesis, 2-oxoisovalerate => 2-oxoisocaproate (module M00432, complete in this genome)
Step 1: 3-Methyl-2-oxobutanoic acid + Acetyl-CoA => alpha-Isopropylmalate. alpha-Isopropylmalate + CoA <=> Acetyl-CoA + 3-Methyl-2-oxobutanoic acid + H2O (R01213, EC 2.3.3.13). Catalysed by 2-isopropylmalate synthase: G3A49_10695.
Step 2: alpha-Isopropylmalate => (2R,3S)-3-Isopropylmalate. alpha-Isopropylmalate <=> 2-Isopropylmaleate + H2O (R03968, EC 4.2.1.33). Catalysed by 3-isopropylmalate/(R)-2-methylmalate dehydratase large subunit: G3A49_05920, leuC; 3-isopropylmalate/(R)-2-methylmalate dehydratase small subunit: G3A49_05915, leuD. Then: (2R,3S)-3-Isopropylmalate <=> 2-Isopropylmaleate + H2O (R04001, EC 4.2.1.33). Catalysed by 3-isopropylmalate/(R)-2-methylmalate dehydratase large subunit: G3A49_05920, leuC; 3-isopropylmalate/(R)-2-methylmalate dehydratase small subunit: G3A49_05915, leuD.
Step 3: (2R,3S)-3-Isopropylmalate => 4-Methyl-2-oxopentanoate. (2R,3S)-3-Isopropylmalate + NAD+ <=> (2S)-2-Isopropyl-3-oxosuccinate + NADH + H+ (R04426, EC 1.1.1.85). Catalysed by 3-isopropylmalate dehydrogenase: G3A49_10660. Then: 4-Methyl-2-oxopentanoate + CO2 <=> (2S)-2-Isopropyl-3-oxosuccinate (R01652). Non-enzymatic.

## Lysine biosynthesis, mediated by LysW, 2-aminoadipate => lysine (module M00031, partly present)
Step 1: L-2-Aminoadipate => LysW-gamma-L-alpha-aminoadipate. Reaction R09775. No gene is listed for this step.
Step 2: LysW-gamma-L-alpha-aminoadipate => LysW-gamma-L-alpha-aminoadipyl 6-phosphate. LysW-gamma-L-alpha-aminoadipate + ATP <=> LysW-gamma-L-alpha-aminoadipyl 6-phosphate + ADP (R09776, EC 2.7.2.17). Catalysed by [amino group carrier protein]-L-2-aminoadipate/L-glutamate 6-kinase: G3A49_00600.
Step 3: LysW-gamma-L-alpha-aminoadipyl 6-phosphate => LysW-gamma-L-alpha-aminoadipate 6-semialdehyde. LysW-gamma-L-alpha-aminoadipyl 6-phosphate + NADPH + H+ <=> LysW-gamma-L-alpha-aminoadipate 6-semialdehyde + NADP+ + Orthophosphate (R09777, EC 1.2.1.103). Catalysed by [amino group carrier protein]-6-phospho-L-2-aminoadipate/5-phospho-L-glutamate reductase: G3A49_00605.
Step 4: LysW-gamma-L-alpha-aminoadipate 6-semialdehyde => LysW-gamma-L-lysine. LysW-gamma-L-alpha-aminoadipate 6-semialdehyde + L-Glutamate <=> LysW-gamma-L-lysine + 2-Oxoglutarate (R09778, EC 2.6.1.118). Catalysed by [amino-group carrier protein]-gamma-(L-lysyl/L-ornithyl)-L-glutamate aminotransferase: G3A49_00595.
Step 5: LysW-gamma-L-lysine => L-Lysine. LysW-gamma-L-lysine + H2O <=> L-Lysine + alpha-Aminoadipate carrier protein LysW (R09779, EC 3.5.1.130). Catalysed by [amino group carrier protein]-lysine/ornithine hydrolase: G3A49_00590.

## Ectoine biosynthesis, aspartate => ectoine (module M00033, partly present)
Step 1: L-Aspartate => 4-Phospho-L-aspartate. ATP + L-Aspartate <=> ADP + 4-Phospho-L-aspartate (R00480, EC 2.7.2.4). Catalysed by aspartate kinase: G3A49_00425.
Step 2: 4-Phospho-L-aspartate => L-Aspartate 4-semialdehyde. L-Aspartate 4-semialdehyde + Orthophosphate + NADP+ <=> 4-Phospho-L-aspartate + NADPH + H+ (R02291, EC 1.2.1.11). Catalysed by aspartate-semialdehyde dehydrogenase: asd (G3A49_15660).
Step 3: L-Aspartate 4-semialdehyde => L-2,4-Diaminobutanoate. L-Glutamate + L-Aspartate 4-semialdehyde <=> 2-Oxoglutarate + L-2,4-Diaminobutanoate (R06977, EC 2.6.1.76). Catalysed by diaminobutyrate-2-oxoglutarate transaminase: G3A49_06955, G3A49_07555.
Step 4: L-2,4-Diaminobutanoate => N(gamma)-Acetyldiaminobutyrate. Reaction R06978. No gene is listed for this step.
Step 5: N(gamma)-Acetyldiaminobutyrate => Ectoine. Reaction R06979. No gene is listed for this step.

## Further reactions
- N-Acetylornithine => L-Ornithine. N-Acetylornithine + H2O <=> Acetate + L-Ornithine (R00669, EC 3.5.1.16). Catalysed by acetylornithine deacetylase: G3A49_02175, G3A49_12235.
- Links 2-Oxoglutarate + L-Phenylalanine and L-Glutamate + Phenylpyruvate. L-Phenylalanine + 2-Oxoglutarate <=> Phenylpyruvate + L-Glutamate (R00694, EC 2.6.1.1). Catalysed by aspartate aminotransferase: G3A49_04850, G3A49_11135.
- Links 2-Oxoglutarate + L-Tyrosine and L-Glutamate + 3-(4-Hydroxyphenyl)pyruvate. L-Tyrosine + 2-Oxoglutarate <=> 3-(4-Hydroxyphenyl)pyruvate + L-Glutamate (R00734, EC 2.6.1.1). Catalysed by aspartate aminotransferase: G3A49_04850, G3A49_11135.
- 2-Oxoglutarate => Succinyl-CoA. 2 Reduced ferredoxin + Succinyl-CoA + CO2 + 2 H+ <=> 2 Oxidized ferredoxin + 2-Oxoglutarate + CoA (R01197, EC 1.2.7.11, 1.2.7.3). Catalysed by 2-oxoglutarate/2-oxoacid ferredoxin oxidoreductase subunit alpha: G3A49_04445; 2-oxoglutarate/2-oxoacid ferredoxin oxidoreductase subunit beta: G3A49_04440.
- 2-Oxoglutarate => Succinyl-CoA. 2-Oxoglutarate + CoA + NAD+ <=> Succinyl-CoA + CO2 + NADH + H+ (R08549, EC 1.2.1.105). Catalysed by dihydrolipoyl dehydrogenase: lpdA (G3A49_00100).
- 2-Oxoadipate => Glutaryl-CoA. 2-Oxoadipate + CoA + NAD+ <=> Glutaryl-CoA + CO2 + NADH + H+ (R01933, EC 1.2.1.-). Catalysed by dihydrolipoyl dehydrogenase: lpdA.
- Pyruvate => Acetyl-CoA. Pyruvate + CoA + NAD+ <=> Acetyl-CoA + CO2 + NADH + H+ (R00209, EC 1.2.1.104). Catalysed by pyruvate dehydrogenase E1 component subunit alpha: pdhA (G3A49_00085), G3A49_14485; pyruvate dehydrogenase E1 component subunit beta: G3A49_00090; dihydrolipoyl dehydrogenase: lpdA; pyruvate dehydrogenase E2 component (dihydrolipoyllysine-residue acetyltransferase): G3A49_00095.
- Pyruvate => Acetyl-CoA. 2 Reduced ferredoxin + Acetyl-CoA + CO2 + 2 H+ <=> 2 Oxidized ferredoxin + Pyruvate + CoA (R01196, EC 1.2.7.1, 1.2.7.11). Catalysed by pyruvate ferredoxin oxidoreductase alpha subunit: G3A49_09725; pyruvate ferredoxin oxidoreductase beta subunit: G3A49_09720; 2-oxoglutarate/2-oxoacid ferredoxin oxidoreductase subunit alpha: G3A49_04445; 2-oxoglutarate/2-oxoacid ferredoxin oxidoreductase subunit beta: G3A49_04440.
- 3-Methyl-2-oxobutanoic acid => 2-Methylpropanoyl-CoA. 3-Methyl-2-oxobutanoic acid + CoA + NAD+ <=> 2-Methylpropanoyl-CoA + CO2 + NADH + H+ (R01210, EC 1.2.1.25). Catalysed by dihydrolipoyl dehydrogenase: lpdA.
- 2-Oxobutanoate => Propanoyl-CoA. 2 Oxidized ferredoxin + 2-Oxobutanoate + CoA <=> 2 Reduced ferredoxin + Propanoyl-CoA + CO2 + 2 H+ (R01199, EC 1.2.7.1). Catalysed by pyruvate ferredoxin oxidoreductase alpha subunit: G3A49_09725; pyruvate ferredoxin oxidoreductase beta subunit: G3A49_09720.
- 2-Oxobutanoate <=> (S)-2-Aminobutanoate. (S)-2-Aminobutanoate + 2-Oxoglutarate <=> 2-Oxobutanoate + L-Glutamate (R10991, EC 2.6.1.42). Catalysed by branched-chain amino acid aminotransferase: G3A49_01860, G3A49_03595.
- (S)-3-Methyl-2-oxopentanoic acid => (S)-2-Methylbutanoyl-CoA. (S)-3-Methyl-2-oxopentanoic acid + CoA + NAD+ <=> (S)-2-Methylbutanoyl-CoA + CO2 + NADH + H+ (R03171, EC 1.2.1.25). Catalysed by dihydrolipoyl dehydrogenase: lpdA.
- Oxaloacetate <=> L-Aspartate. L-Aspartate + 2-Oxoglutarate <=> Oxaloacetate + L-Glutamate (R00355, EC 2.6.1.1). Catalysed by aspartate aminotransferase: G3A49_04850, G3A49_11135.
- alpha-Isopropylmalate => (2R,3S)-3-Isopropylmalate. (2R,3S)-3-Isopropylmalate <=> alpha-Isopropylmalate (R10170, EC 4.2.1.33). Catalysed by 3-isopropylmalate/(R)-2-methylmalate dehydratase large subunit: G3A49_05920, leuC; 3-isopropylmalate/(R)-2-methylmalate dehydratase small subunit: G3A49_05915, leuD.
- (2R,3S)-3-Isopropylmalate => 4-Methyl-2-oxopentanoate. (2R,3S)-3-Isopropylmalate + NAD+ <=> 4-Methyl-2-oxopentanoate + CO2 + NADH + H+ (R10052, EC 1.1.1.85). Catalysed by 3-isopropylmalate dehydrogenase: G3A49_10660.
- 4-Methyl-2-oxopentanoate <=> L-Leucine. L-Leucine + 2-Oxoglutarate <=> 4-Methyl-2-oxopentanoate + L-Glutamate (R01090, EC 2.6.1.42). Catalysed by branched-chain amino acid aminotransferase: G3A49_01860, G3A49_03595.
- 4-Methyl-2-oxopentanoate => 3-Methylbutanoyl-CoA. 4-Methyl-2-oxopentanoate + CoA + NAD+ <=> 3-Methylbutanoyl-CoA + CO2 + NADH + H+ (R01651, EC 1.2.1.25). Catalysed by dihydrolipoyl dehydrogenase: lpdA.
- L-Alanine <=> Pyruvate. L-Alanine + Glyoxylate <=> Pyruvate + Glycine (R00369, EC 2.6.1.44). Catalysed by alanine-glyoxylate transaminase / serine-glyoxylate transaminase / serine-pyruvate transaminase: G3A49_17060.
- 2-(2'-Methylthio)ethylmalic acid <=> 3-(2'-Methylthio)ethylmalic acid (R08620, EC 4.2.1.170). Catalysed by 3-isopropylmalate/(R)-2-methylmalate dehydratase large subunit: G3A49_05920, leuC.
- Links 2-Oxo-5-methylthiopentanoic acid and Homomethionine. 2-Oxo-5-methylthiopentanoic acid + L-Amino acid <=> Homomethionine + 2-Oxo acid (R08622, EC 2.6.1.-). Catalysed by branched-chain amino acid aminotransferase: G3A49_01860, G3A49_03595.
- 2-(3'-Methylthio)propylmalic acid <=> 3-(3'-Methylthio)propylmalic acid (R08624, EC 4.2.1.170). Catalysed by 3-isopropylmalate/(R)-2-methylmalate dehydratase large subunit: G3A49_05920, leuC.
- Links 2-Oxo-6-methylthiohexanoic acid and Dihomomethionine. 2-Oxo-6-methylthiohexanoic acid + L-Amino acid <=> Dihomomethionine + 2-Oxo acid (R08626, EC 2.6.1.-). Catalysed by branched-chain amino acid aminotransferase: G3A49_01860, G3A49_03595.
- 2-(4'-Methylthio)butylmalic acid <=> 3-(4'-Methylthio)butylmalic acid (R08628, EC 4.2.1.170). Catalysed by 3-isopropylmalate/(R)-2-methylmalate dehydratase large subunit: G3A49_05920, leuC.
- 2-(5'-Methylthio)pentylmalic acid <=> 3-(5'-Methylthio)pentylmalic acid (R08634, EC 4.2.1.170). Catalysed by 3-isopropylmalate/(R)-2-methylmalate dehydratase large subunit: G3A49_05920, leuC.
- 2-(6'-Methylthio)hexylmalic acid <=> 3-(6'-Methylthio)hexylmalic acid (R08641, EC 4.2.1.170). Catalysed by 3-isopropylmalate/(R)-2-methylmalate dehydratase large subunit: G3A49_05920, leuC.
- 2-(7'-Methylthio)heptylmalic acid <=> 3-(7'-Methylthio)heptylmalic acid (R08645, EC 4.2.1.170). Catalysed by 3-isopropylmalate/(R)-2-methylmalate dehydratase large subunit: G3A49_05920, leuC.

## Modules complete in this genome
- Valine/isoleucine biosynthesis, pyruvate => valine / 2-oxobutanoate => isoleucine (M00019)
- Citrate cycle, first carbon oxidation, oxaloacetate => 2-oxoglutarate (M00010)
- Citrate cycle, second carbon oxidation, 2-oxoglutarate => oxaloacetate (M00011)
- Ornithine biosynthesis, mediated by LysW, glutamate => ornithine (M00763)
- Isoleucine biosynthesis, pyruvate => 2-oxobutanoate (M00535)
- Leucine biosynthesis, 2-oxoisovalerate => 2-oxoisocaproate (M00432)
- Pyruvate oxidation, pyruvate => acetyl-CoA (M00307)

## Related pathways
- Citrate cycle (TCA cycle); Arginine biosynthesis; Alanine, aspartate and glutamate metabolism; Glycine, serine and threonine metabolism; Cysteine and methionine metabolism; Valine, leucine and isoleucine biosynthesis; Lysine biosynthesis; Lysine degradation; Pyruvate metabolism; Propanoate metabolism; Methane metabolism
